16bestgem Ectocarpus sp7: UDP-N-acetyl-D-glucosamine biosynthesis I
Organism: Ectocarpus
3 reactions and 16 genes.

1. UTP:N-acetyl-alpha-D-glucosamine-1-phosphate uridylyltransferase
   UTP + N-acetyl-α-D-glucosamine 1-phosphate + H+ => UDP-N-acetyl-α-D-glucosamine + diphosphate  (cytosol)
   Genes: (Ec_03_002030_1) or (Ec_23_002570_1) or (Ec_23_000630_1) or (Ec_05_002180_1) or (Ec_05_002180_1 and Ec_03_002030_1) or (Ec_12_006460_1) or (Ec_00_010520_1)

2. beta-D-Glucose 6-phosphate ketol-isomerase
   α-D-glucose 6-phosphate <=> β-D-fructofuranose 6-phosphate  (cytosol)
   Genes: (Ec_13_003530_1) or (Ec_24_002470_1) or (Ec_19_002220_1 and Ec_19_002220_2) or (Ec_13_003810_1 and Ec_13_003530_1) or (Ec_13_003810_1 and Ec_24_002470_1 and Ec_13_003530_1) or (Ec_13_003810_1) or (Ec_19_004310_1)

3. D-fructose-6-phosphate amidotransferase
   β-D-fructofuranose 6-phosphate + L-glutamine <=> D-glucosamine 6-phosphate + L-glutamate  (cytosol)
   Genes: (Ec_22_000810_1) or (Ec_26_005360_1) or (Ec_27_002140_1) or (Ec_22_000810_1 and Ec_26_005360_1) or (Ec_08_003540_1)